One subsystem of AGORA2 Bacillus cereus MC118, a genome-scale metabolic model of Bacillus cereus MC118, version 2.01: 5 reactions and 4 genes.

reaction | equation | compartment | EC | gene rule | PMID
GD1b synthase | CMP-N-acetyl-beta-neuraminate(2-) + ganglioside GM1 ⇌ CMP + GD1b + H+ | cytosol | - | II1_RS00035 | -
GD2 synthase | N-Acetyl-D-galactosaminyl-1,4-beta-N-acetylneuraminyl-2,3-alpha-D- galactosyl-1,4-beta-D-glucosylceramide + CMP-N-acetyl-beta-neuraminate(2-) ⇌ CMP + GD2 + H+ | cytosol | - | II1_RS00035 | -
GQ1 synthase | CMP-N-acetyl-beta-neuraminate(2-) + GT1a ⇌ CMP + GQ1 + H+ | cytosol | - | II1_RS00035 | -
GT1b synthase | CMP-N-acetyl-beta-neuraminate(2-) + N-acetylneuraminosyl-D-galactosyl-N-acetyl-D-galactosaminyl-(N-acetylneuraminosyl)-D-galactosyl-D-glucosylceramide dianion ⇌ CMP + GT1b + H+ | cytosol | - | II1_RS00035 | -
Sialidase, Cytosol (Neu2) | GT1b + H2O → N-acetylneuraminate + GD1b | cytosol | - | II1_RS26820 or II1_RS23080 or II1_RS23895 | -

Subsystem: O-glycan degradation